De Novo Triacylglycerol Biosynthesis TG(20:3(5Z,8Z,11Z)/18:2(9Z,12Z)/22:4(7Z,10Z,13Z,16Z)) (SMP0023226, PW024101)

Organism: Homo sapiens
Category: Metabolic

Summary:
A triglyceride (TG, triacylglycerol, TAG, or triacylglyceride) is an ester derived from glycerol and three fatty acids. Triglycerides are the main constituents of body fat in humans and other animals, as well as vegetable fat. They are also present in the blood to enable the bidirectional transference of adipose fat and blood glucose from the liver, and are a major component of human skin oils. (Wikipedia) De novo biosynthesis of triglycerides is also known as the phosphatidic acid pathway, and it is mainly associated with the liver and adipose tissue. All membrane-localized enzymes are coloured dark green in the image. First, dihydroxyacetone phosphate (or glycerone phosphate) from glycolysis is used by the cytosolic enzyme glycerol-3-phosphate dehydrogenase [NAD(+)] to synthesize sn-glycerol 3-phosphate. Second, the mitochondrial outer membrane enzyme glycerol-3-phosphate acyltransferase esterifies an acyl-group to the sn-1 position of sn-glycerol 3-phosphate to form 1-acyl-sn-glycerol 3-phosphate (lysophosphatidic acid or LPA). The next three steps are localized to the endoplasmic reticulum membrane. The enzyme 1-acyl-sn-glycerol-3-phosphate acyltransferase converts LPA into phosphatidic acid (1,2-diacyl-sn-glycerol 3-phosphate) by esterifying an acyl-group to the sn-2 position of the glycerol backbone. Next, magnesium-dependent phosphatidate phosphatase catalyzes the conversion of phosphatidic acid into diacylglycerol. Last, the enzyme diacylglycerol O-acyltransferase synthesizes triacylglycerol from diacylglycerol and a fatty acyl-CoA.

Reactions:
1. NADH + Dihydroxyacetone phosphate + Hydrogen Ion => NAD + Glycerol 3-phosphate; catalyst: Glycerol-3-phosphate dehydrogenase [NAD(+)], cytoplasmic (GPD1)
2. Meadoyl-CoA + Glycerol 3-phosphate => Coenzyme A + LPA(20:3(5Z,8Z,11Z)/0:0); catalyst: Glycerol-3-phosphate acyltransferase 1, mitochondrial (GPAM)
3. Linoleoyl-CoA + LPA(20:3(5Z,8Z,11Z)/0:0) => Coenzyme A + PA(20:3(5Z,8Z,11Z)/18:2(9Z,12Z)); catalyst: 1-acyl-sn-glycerol-3-phosphate acyltransferase alpha (AGPAT1)
4. Water + PA(20:3(5Z,8Z,11Z)/18:2(9Z,12Z)) => DG(20:3(5Z,8Z,11Z)/18:2(9Z,12Z)/0:0) + Phosphate; catalyst: Phosphatidate phosphatase LPIN1 (LPIN1)
5. DG(20:3(5Z,8Z,11Z)/18:2(9Z,12Z)/0:0) + Adrenoyl-CoA => Coenzyme A + TG(20:3(5Z,8Z,11Z)/18:2(9Z,12Z)/22:4(7Z,10Z,13Z,16Z)); catalyst: Diacylglycerol O-acyltransferase 1 (DGAT1)

Linked pathways:
Glycolysis via Dihydroxyacetone phosphate

Proteins:
Glycerol-3-phosphate acyltransferase 1, mitochondrial (GPAM, Q9HCL2); Glycerol-3-phosphate dehydrogenase [NAD(+)], cytoplasmic (GPD1, P21695); 1-acyl-sn-glycerol-3-phosphate acyltransferase alpha (AGPAT1, Q99943); Diacylglycerol O-acyltransferase 1 (DGAT1, O75907); Phosphatidate phosphatase LPIN1 (LPIN1, Q14693)

Metabolites:
Adrenoyl-CoA; Coenzyme A; DG(20:3(5Z,8Z,11Z)/18:2(9Z,12Z)/0:0); Dihydroxyacetone phosphate; Glycerol 3-phosphate; Hydrogen Ion; LPA(20:3(5Z,8Z,11Z)/0:0); Linoleoyl-CoA; Meadoyl-CoA; NAD; NADH; PA(20:3(5Z,8Z,11Z)/18:2(9Z,12Z)); Phosphate; TG(20:3(5Z,8Z,11Z)/18:2(9Z,12Z)/22:4(7Z,10Z,13Z,16Z)); Water

References:
PMID 18238778, PMID 21873652, PMID 16214399, PMID 8944226, PMID 24549054, PMID 7772607, PMID 14702039, PMID 17974005